One subsystem of Mycoplasmoidaceae_MAG_06__testmultiplegenomes_RAST_fbamodel_SEED_model (TheMEMOLab/SalmonMicrobialGenomeAtlas_SMGA), a genome-scale metabolic model of an organism or community that the file does not name: 3 reactions and 4 genes.
The model file names no subsystems; reactions are grouped by the subsystem or pathway that their identifiers have in BiGG, VMH, KEGG or MetaCyc, so a group may be only a fragment of its pathway.

- ATP + D-fructose-6-phosphate => ADP + H+ + D-fructose-1,6-bisphosphate in the cytosol_0. ATP:D-fructose-6-phosphate 1-phosphotransferase (EC 2.7.1.11), encoded by Mycoplasmoidaceae_MAG_06__testmultiplegenomes.RAST.CDS.1133 or Mycoplasmoidaceae_MAG_06__testmultiplegenomes.RAST.CDS.1134.
- D-fructose-1,6-bisphosphate <=> Glycerone-phosphate + Glyceraldehyde3-phosphate in the cytosol_0. D fructose 1 6 bisphosphate D glyceraldehyde 3 phosphate lyase glycerone phosphate forming (EC 4.1.2.13), encoded by Mycoplasmoidaceae_MAG_06__testmultiplegenomes.RAST.CDS.586 or Mycoplasmoidaceae_MAG_06__testmultiplegenomes.RAST.CDS.585.
- GSH + Formaldehyde <=> S-(Hydroxymethyl)glutathione in the cytosol_0. S-(hydroxymethyl)glutathione synthase (EC 4.4.1.22), encoded by unknown gene.

Subsystem: Methane metabolism